One subsystem of AGORA2 Klebsiella pneumoniae subsp pneumoniae WGLW1, a genome-scale metabolic model of Klebsiella pneumoniae subsp pneumoniae WGLW1, version 2.01: 26 reactions and 33 genes.
Reactions are grouped by the subsystem they have in other AGORA2 strains.

1. 1,4-beta-D-Glucan glucohydrolase, EC 3.2.1.21
   cellobiose + H2O → 2 D-glucose  (cytoplasm)
   Genes: WP_004175093.1 or WP_004174521.1 or HMPREF1305_RS20820 or HMPREF1305_RS19935 or HMPREF1305_RS13965
   MetaNetX MNXR6106

2. beta-glucosidase (methyl-alpha-D-glucoside), EC 3.2.1.21
   H2O + alpha-Methyl-D-glucoside ⇌ D-glucose + methanol  (cytoplasm)
   Genes: HMPREF1305_RS13965 or WP_004174521.1 or HMPREF1305_RS20820 or HMPREF1305_RS19935 or WP_004175093.1
   MetaNetX MNXR94312

3. beta-glucosidase, EC 3.2.1.21
   H2O + beta-Methylglucoside ⇌ D-glucose + methanol  (cytoplasm)
   Genes: HMPREF1305_RS13965 or WP_004174521.1 or HMPREF1305_RS20820 or HMPREF1305_RS19935 or WP_004175093.1
   MetaNetX MNXR94313

4. Sucrose:sucrose 1F-beta-D-fructosyltransferase
   2 Sucrose ⇌ 1F-beta-D-Fructosylsucrose + D-glucose  (cytoplasm)
   Genes: HMPREF1305_RS09510 or WP_002898217.1

5. beta-glucoside kinase, cellobiose kinase
   ATP + cellobiose → 6-Phospho-beta-D-glucosyl-(1,4)-D-glucose + ADP + H+  (cytoplasm)
   Genes: HMPREF1305_RS10150 or WP_004176573.1
   MetaNetX MNXR26477

6. beta-fructofuranosidase, EC 3.2.1.26
   H2O + Sucrose 6-phosphate → D-Fructose + D-Glucose 6-phosphate  (cytoplasm)
   MetaNetX MNXR82862

7. alpha,alpha-trehalose-phosphate synthase (UDP-forming), EC 2.4.1.15
   D-Glucose 6-phosphate + UDPglucose → H+ + alpha,alpha-Trehalose 6-phosphate + UDP  (cytoplasm)
   Genes: HMPREF1305_RS16100
   MetaNetX MNXR69996

8. trehalose-6-phosphate hydrolase, EC 3.2.1.93
   H2O + alpha,alpha-Trehalose 6-phosphate → D-Glucose 6-phosphate + D-glucose  (cytoplasm)
   Genes: HMPREF1305_RS03135
   MetaNetX MNXR93690

9. trehalose-phosphatase, EC 3.1.3.12
   H2O + alpha,alpha-Trehalose 6-phosphate → phosphate + Trehalose  (cytoplasm)
   Genes: HMPREF1305_RS16105
   MetaNetX MNXR5121

10. maltose trehalose isomerase, EC 5.4.99.16
   Trehalose ⇌ Maltose  (cytoplasm)
   Genes: HMPREF1305_RS13355
   MetaNetX MNXR3648

11. Amylomaltase (maltotriose), EC 2.4.1.25
   Maltose + maltotriose → D-glucose + Maltotetraose  (cytoplasm)
   Genes: HMPREF1305_RS23760
   MetaNetX MNXR94163

12. Amylomaltase (maltotetraose), EC 2.4.1.25
   Maltose + Maltotetraose → D-glucose + maltopentaose  (cytoplasm)
   Genes: HMPREF1305_RS23760
   MetaNetX MNXR94164

13. Amylomaltase (maltopentaose), EC 2.4.1.25
   Maltose + maltopentaose → D-glucose + Maltohexaose  (cytoplasm)
   Genes: HMPREF1305_RS23760
   MetaNetX MNXR94165

14. Amylomaltase (maltohexaose), EC 2.4.1.25
   Maltose + Maltohexaose → D-glucose + maltoheptaose  (cytoplasm)
   Genes: HMPREF1305_RS23760
   MetaNetX MNXR94166

15. Maltodextrin phosphorylase (maltoheptaose), EC 2.4.1.1
   maltoheptaose + phosphate ⇌ D-Glucose 1-phosphate + Maltohexaose  (cytoplasm)
   Genes: HMPREF1305_RS23765 or WP_004151407.1
   MetaNetX MNXR39736

16. 3 phospho D glyceroyl phosphate alpha D glucose 1 phosphate 6 phosphotransferase
   3-Phospho-D-glyceroyl phosphate + D-Glucose 1-phosphate → 3-Phospho-D-glycerate + Alpha-D-Glucose 1,6-bisphosphate  (cytoplasm)
   Genes: HMPREF1305_RS01105

17. D Glucose 1 phosphate D glucose 1 phosphate 6 phosphotransferase irreversible
   2 D-Glucose 1-phosphate + H+ → Alpha-D-Glucose 1,6-bisphosphate + D-glucose  (cytoplasm)
   Genes: WP_004173933.1

18. Maltodextrin phosphorylase (maltopentaose), EC 2.4.1.1
   maltopentaose + phosphate ⇌ D-Glucose 1-phosphate + Maltotetraose  (cytoplasm)
   Genes: WP_004151407.1 or HMPREF1305_RS23765
   MetaNetX MNXR83380

19. Maltodextrin phosphorylase (maltohexaose), EC 2.4.1.1
   Maltohexaose + phosphate ⇌ D-Glucose 1-phosphate + maltopentaose  (cytoplasm)
   Genes: WP_004151407.1 or HMPREF1305_RS23765
   MetaNetX MNXR39735

20. Alpha-Glucosidase, EC 3.2.1.20
   H2O + Maltose → 2 D-glucose  (cytoplasm)
   Genes: HMPREF1305_RS08960 or WP_004176745.1 or HMPREF1305_RS05740 or WP_004147293.1
   KEGG R00028; MetaNetX MNXR101350

21. maltose O-acetyltransferase, EC 2.3.1.79
   Acetyl-CoA + Maltose ⇌ Acetyl-maltose + CoA  (cytoplasm)
   Genes: WP_002892030.1 or HMPREF1305_RS06220
   MetaNetX MNXR3392

22. Alpha, Alpha-Trehalase, EC 3.2.1.28
   H2O + Trehalose → 2 D-glucose  (cytoplasm)
   Genes: HMPREF1305_RS15655 or HMPREF1305_RS24180
   KEGG R06103; MetaNetX MNXR95163

23. glycogen synthase (ADPGlc), EC 2.4.1.21
   ADP alpha-D-glucoside(2-) → ADP + Glycogen + H+  (cytoplasm)
   Genes: HMPREF1305_RS23810
   MetaNetX MNXR80378

24. glycogen phosphorylase
   Glycogen + phosphate → D-Glucose 1-phosphate  (cytoplasm)
   Genes: WP_004151407.1 or HMPREF1305_RS23765 or WP_002920561.1 or HMPREF1305_RS23805
   MetaNetX MNXR93939

25. maltose-6-phosphate hydrolase, EC 3.2.1.122
   H2O + Maltose 6-phosphate → D-Glucose 6-phosphate + D-glucose  (cytoplasm)
   Genes: HMPREF1305_RS12605 or HMPREF1305_RS25250 or HMPREF1305_RS24920
   MetaNetX MNXR93691

26. UDPglucose Pyrophosphohydrolase, EC 3.6.1.45, 3.6.1.8, 3.6.1.9
   H2O + UDPglucose → D-Glucose 1-phosphate + 2 H+ + UMP  (cytoplasm)
   Genes: HMPREF1305_RS06325
   KEGG R00287; MetaNetX MNXR105070

Subsystem: Starch and sucrose metabolism